Pathway: DNA replication - Pseudomonas sp. NS1(2017)
KEGG pathway psns03030
Organism: Pseudomonas sp. NS1(2017) (Prokaryotes > Bacteria > other Gammaproteobacteria > Pseudomonas)
Derived from the reference map by orthology, which does not show that the pathway is active here.
Only part of this genome's gene assignments is listed here.
Class: Genetic Information Processing > Replication and repair

[Genes]
- CI807_04205: DNA ligase B [K01972; EC 6.5.1.2]
- CI807_29150: DNA ligase (NAD(+)) LigA [K01972; EC 6.5.1.2]
- CI807_09395: replicative DNA helicase [K02314; EC 5.6.2.3]
- dnaB (CI807_27560): (GenBank) replicative DNA helicase [K02314; EC 5.6.2.3]
- CI807_03455: DNA primase [K02316; EC 2.7.7.101]
- CI807_06850: DNA polymerase I [K02335; EC 2.7.7.7]
- CI807_13300: DNA polymerase III subunit alpha [K02337; EC 2.7.7.7]
- CI807_06455: DNA polymerase III subunit beta [K02338; EC 2.7.7.7]
- CI807_12165: DNA polymerase III subunit chi [K02339; EC 2.7.7.7]
- CI807_02485: DNA polymerase III subunit delta [K02340; EC 2.7.7.7]
- holB (CI807_29705): (GenBank) DNA polymerase III subunit delta' [K02341; EC 2.7.7.7]
- CI807_02340: DNA polymerase III subunit epsilon [K02342; EC 2.7.7.7]
- CI807_03755: DNA polymerase III subunit epsilon [K02342; EC 2.7.7.7]
- CI807_20000: DNA polymerase III subunit epsilon [K02342; EC 2.7.7.7]
- CI807_29095: hypothetical protein [K02343; EC 2.7.7.7]
- CI807_19990: ribonuclease HI [K03469; EC 3.1.26.4]
- CI807_13295: ribonuclease HII [K03470; EC 3.1.26.4]
